One subsystem of Alcanivorax-pacificus (paromita98/RECONSTRUCTION-OF-GENOME-SCALE-METABOLIC-MODEL), a genome-scale metabolic model of Isoalcanivorax pacificus: 34 reactions and 2 genes.

- H+ + NADH + Glycerone-phosphate => NAD + Glycerol-3-phosphate in the cytosol. sn-Glycerol-3-phosphate:NAD+ 2-oxidoreductase (EC 1.1.1.8), encoded by NZ_CP004387_1_1795828_1796835.
- H+ + NADPH + Glycerone-phosphate => NADP + Glycerol-3-phosphate in the cytosol. sn-Glycerol-3-phosphate:NADP+ 2-oxidoreductase (EC 1.1.1.94), encoded by NZ_CP004387_1_1795828_1796835.
- Acyl-CoA + 2-Acyl-sn-glycerol 3-phosphate => H+ + CoA + 1,2-diacyl-sn-glycerol 3-phosphate in the cytosol. Acyl-CoA:2-acyl-sn-glycerol-3-phosphate O-acyltransferase (EC 2.3.1.51), encoded by NZ_CP004387_1_8417_7716.
- CTP + 1,2-diacyl-sn-glycerol 3-phosphate <=> PPi + H+ + CDP-diacylglycerol in the cytosol. CTP:phosphatidate cytidyltransferase (EC 2.7.7.41), no gene assigned.
- H+ + Dodecanoyl-ACP + 1-dodecanoyl-sn-glycerol 3-phosphate => ACP + 1,2-didodecanoyl-sn-glycerol 3-phosphate in the cytosol. 1-tetradecanoyl-sn-glycerol 3-phosphate O-acyltransferase (n-C12:0) (EC 2.3.1.51), encoded by NZ_CP004387_1_8417_7716.
- H+ + Myristoyl-ACP + 1-tetradecanoyl-sn-glycerol 3-phosphate <=> ACP + 1,2-ditetradecanoyl-sn-glycerol 3-phosphate in the cytosol. 1-tetradecanoyl-sn-glycerol 3-phosphate O-acyltransferase (n-C14:0) (EC 2.3.1.51), encoded by NZ_CP004387_1_8417_7716.
- CTP + 1,2-ditetradecanoyl-sn-glycerol 3-phosphate => PPi + H+ + CDP-1,2-ditetradecanoylglycerol in the cytosol. CDP-diacylglycerol synthetase (n-C14:0) (EC 2.7.7.41), no gene assigned.
- CTP + 1,2-didodecanoyl-sn-glycerol 3-phosphate => PPi + H+ + CDP-1,2-didodecanoylglycerol in the cytosol. CDP-diacylglycerol synthetase (n-C12:0) (EC 2.7.7.41), no gene assigned.
- Tetradecenoyl-ACP + 1-tetradec-7-enoyl-sn-glycerol 3-phosphate => ACP + 1,2-ditetradec-7-enoyl-sn-glycerol 3-phosphate in the cytosol. 1-tetradec-7-enoyl-sn-glycerol 3-phosphate O-acyltransferase (n-C14:1) (EC 2.3.1.51), encoded by NZ_CP004387_1_8417_7716.
- CTP + 1,2-ditetradec-7-enoyl-sn-glycerol 3-phosphate => PPi + H+ + CDP-1,2-ditetradec-7-enoylglycerol in the cytosol. CDP-diacylglycerol synthetase (n-C14:1) (EC 2.7.7.41), no gene assigned.
- Palmitoyl-ACP + 1-hexadecanoyl-sn-glycerol 3-phosphate => ACP + 1,2-dihexadecanoyl-sn-glycerol 3-phosphate in the cytosol. 1-hexadecanoyl-sn-glycerol 3-phosphate O-acyltransferase (n-C16:0) (EC 2.3.1.51), encoded by NZ_CP004387_1_8417_7716.
- CTP + 1,2-dihexadecanoyl-sn-glycerol 3-phosphate => PPi + H+ + CDP-1,2-dihexadecanoylglycerol in the cytosol. CDP-diacylglycerol synthetase (n-C16:0) (EC 2.7.7.41), no gene assigned.
- Hexadecenoyl-ACP + 1-hexadec-9-enoyl-sn-glycerol 3-phosphate => ACP + 1,2-dihexadec-9-enoyl-sn-glycerol 3-phosphate in the cytosol. 1-hexadec-7-enoyl-sn-glycerol 3-phosphate O-acyltransferase (n-C16:1) (EC 2.3.1.51), encoded by NZ_CP004387_1_8417_7716.
- CTP + 1,2-dihexadec-9-enoyl-sn-glycerol 3-phosphate => PPi + H+ + CDP-1,2-dihexadec-9-enoylglycerol in the cytosol. CDP-diacylglycerol synthetase (n-C16:1) (EC 2.7.7.41), no gene assigned.
- H+ + Octadecanoyl-ACP + 1-octadecanoyl-sn-glycerol 3-phosphate => ACP + 1,2-dioctadecanoyl-sn-glycerol 3-phosphate in the cytosol. 1-octadecanoyl-sn-glycerol 3-phosphate O-acyltransferase (n-C18:0) (EC 2.3.1.51), encoded by NZ_CP004387_1_8417_7716.
- CTP + 1,2-dioctadecanoyl-sn-glycerol 3-phosphate => PPi + H+ + CDP-1,2-dioctadecanoylglycerol in the cytosol. CDP-diacylglycerol synthetase (n-C18:0) (EC 2.7.7.41), no gene assigned.
- Octadecenoyl-ACP + 1-octadec-11-enoyl-sn-glycerol 3-phosphate => ACP + 1,2-dioctadec-11-enoyl-sn-glycerol 3-phosphate in the cytosol. 1-octadec-7-enoyl-sn-glycerol 3-phosphate O-acyltransferase (n-C18:1) (EC 2.3.1.51), encoded by NZ_CP004387_1_8417_7716.
- CTP + 1,2-dioctadec-11-enoyl-sn-glycerol 3-phosphate => PPi + H+ + CDP-1,2-dioctadec-11-enoylglycerol in the cytosol. CDP-diacylglycerol synthetase (n-C18:1) (EC 2.7.7.41), no gene assigned.
- Palmitoyl-CoA + 1-hexadecanoyl-sn-glycerol 3-phosphate => CoA + 1,2-dihexadecanoyl-sn-glycerol 3-phosphate in the cytosol. palmitoyl-1-acylglycerol-3-phosphate O-acyltransferase (EC 2.3.1.51), encoded by NZ_CP004387_1_8417_7716.
- H+ + Myristoyl-CoA + 1-tetradecanoyl-sn-glycerol 3-phosphate => CoA + 1,2-ditetradecanoyl-sn-glycerol 3-phosphate in the cytosol. myristoyl-1-acylglycerol-3-phosphate O-acyltransferase (EC 2.3.1.51), encoded by NZ_CP004387_1_8417_7716.
- H+ + strcoa + 1-octadecanoyl-sn-glycerol 3-phosphate => CoA + 1,2-dioctadecanoyl-sn-glycerol 3-phosphate in the cytosol. stearoyl-1-acylglycerol-3-phosphate O-acyltransferase (EC 2.3.1.51), encoded by NZ_CP004387_1_8417_7716.
- fa11coa + 1-isoheptadecanoyl-sn-glycerol 3-phosphate => H+ + CoA + 1,2-diisoheptadecanoyl-sn-glycerol 3-phosphate in the cytosol. isoheptadecanoyl-1-acylglycerol-3-phosphate O-acyltransferase (EC 2.3.1.51), encoded by NZ_CP004387_1_8417_7716.
- CTP + 1,2-diisoheptadecanoyl-sn-glycerol 3-phosphate <=> PPi + H+ + CDP-1,2-diisoheptadecanoylglycerol in the cytosol. isoheptadecanoyl-phosphatidate cytidylyltransferase (EC 2.7.7.41), no gene assigned.
- fa12coa + 1-anteisoheptadecanoyl-sn-glycerol 3-phosphate => H+ + CoA + 1,2-dianteisoheptadecanoyl-sn-glycerol 3-phosphate in the cytosol. anteisoheptadecanoyl-1-acylglycerol-3-phosphate O-acyltransferase (EC 2.3.1.51), encoded by NZ_CP004387_1_8417_7716.
- CTP + 1,2-dianteisoheptadecanoyl-sn-glycerol 3-phosphate <=> PPi + H+ + CDP-1,2-dianteisoheptadecanoylglycerol in the cytosol. anteisoheptadecanoyl-phosphatidate cytidylyltransferase (EC 2.7.7.41), no gene assigned.
- fa1coa + 1-isotetradecanoyl-sn-glycerol 3-phosphate => H+ + CoA + 1,2-diisotetradecanoyl-sn-glycerol 3-phosphate in the cytosol. isotetradecanoyl-1-acylglycerol-3-phosphate O-acyltransferase (EC 2.3.1.51), encoded by NZ_CP004387_1_8417_7716.
- CTP + 1,2-diisotetradecanoyl-sn-glycerol 3-phosphate <=> PPi + H+ + CDP-1,2-diisotetradecanoylglycerol in the cytosol. isotetradecanoyl-phosphatidate cytidylyltransferase (EC 2.7.7.41), no gene assigned.
- fa3coa + 1-isopentadecanoyl-sn-glycerol 3-phosphate => H+ + CoA + 1,2-diisopentadecanoyl-sn-glycerol 3-phosphate in the cytosol. isopentadecanoyl-1-acylglycerol-3-phosphate O-acyltransferase (EC 2.3.1.51), encoded by NZ_CP004387_1_8417_7716.
- CTP + 1,2-diisopentadecanoyl-sn-glycerol 3-phosphate <=> PPi + H+ + CDP-1,2-diisopentadecanoylglycerol in the cytosol. isopentadecanoyl-phosphatidate cytidylyltransferase (EC 2.7.7.41), no gene assigned.
- fa4coa + 1-anteisopentadecanoyl-sn-glycerol 3-phosphate => H+ + CoA + 1,2-dianteisopentadecanoyl-sn-glycerol 3-phosphate in the cytosol. anteisopentadecanoyl-1-acylglycerol-3-phosphate O-acyltransferase (EC 2.3.1.51), encoded by NZ_CP004387_1_8417_7716.
- CTP + 1,2-dianteisopentadecanoyl-sn-glycerol 3-phosphate <=> PPi + H+ + CDP-1,2-dianteisopentadecanoylglycerol in the cytosol. anteisopentadecanoyl-phosphatidate cytidylyltransferase (EC 2.7.7.41), no gene assigned.
- fa6coa + 1-isohexadecanoyl-sn-glycerol 3-phosphate => H+ + CoA + 1,2-diisohexadecanoyl-sn-glycerol 3-phosphate in the cytosol. isohexadecanoyl-1-acylglycerol-3-phosphate O-acyltransferase (EC 2.3.1.51), encoded by NZ_CP004387_1_8417_7716.
- CTP + 1,2-diisohexadecanoyl-sn-glycerol 3-phosphate <=> PPi + H+ + CDP-1,2-diisohexadecanoylglycerol in the cytosol. isohexadecanoyl-phosphatidate cytidylyltransferase (EC 2.7.7.41), no gene assigned.
- CTP + 2-O-(3’-hydroxy)geranyl-3-O-geranyl-sn-glycerol => PPi + CDP-2-O-(3’-hydroxy)geranyl-3-O-geranyl-sn-glycerol in the cytosol. CDP-2-O-(3'-hydroxy)geranyl-3-O-geranyl-sn-glycerol synthase (EC 2.7.7.41), no gene assigned.

Genes: NZ_CP004387_1_1795828_1796835, NZ_CP004387_1_8417_7716

Subsystem: CDP-diacylglycerol biosynthesis III